Pyrimidine metabolism in Clostridioides difficile CF5
Subsystem of 699036.5 (emmamglass/PATHGENN), a genome-scale metabolic model of Clostridioides difficile CF5. It holds 63 reactions and 58 genes.
The model file names no subsystems; reactions are grouped by the subsystem or pathway that their identifiers have in BiGG, VMH, KEGG or MetaCyc, so a group may be only a fragment of its pathway.
The model names genes by KEGG entries, such as paeh:H70357_07035. These are probably homologs, not this organism's own genes.

1. 5'-Nucleotidase (Dcmp), EC 3.1.3.-, 3.1.3.5
   dCMP + H2O -> Deoxycytidine + Phosphate  (cytosol)
   Genes: paeh:H70357_07035 or orm:HTY61_18995 or cdf:CD630_25370 or cck:Ccar_23420 or caqu:CAQU_08040

2. Deoxycytidine aminohydrolase, EC 3.5.4.14, 3.5.4.5
   H2O + H+ + Deoxycytidine <-> NH3 + Deoxyuridine  (cytosol)
   Genes: cdf:CD630_24380

3. deoxyuridine:orthophosphate 2-deoxy-D-ribosyltransferase, EC 2.4.2.1, 2.4.2.23, 2.4.2.3
   Phosphate + Deoxyuridine <-> Uracil + deoxyribose-1-phosphate  (cytosol)
   Genes: pdc:CDIF630_01374 or cdc:CD196_1084 or ols:Olsu_1422

4. Uridine:Phosphate Alpha-D-Ribosyltransferase, EC 2.4.2.2, 2.4.2.3
   Phosphate + Uridine <-> Uracil + Ribose 1-phosphate  (cytosol)
   Genes: cdf:CD630_16600 or pdc:CDIF630_01374

5. UMP diphosphorylase, EC 2.4.2.9
   Uracil + PRPP -> PPi + H+ + UMP  (cytosol)
   Genes: cdf:CD630_34790 or cdf:CD630_25950

6. Rxnqt-4150, EC 3.1.3.5
   UMP + H2O -> Uridine + Phosphate  (cytosol)
   Genes: paeh:H70357_07035 or orm:HTY61_18995 or cdf:CD630_25370 or cck:Ccar_23420 or caqu:CAQU_08040

7. Cytidine Deaminase, EC 3.5.4.5
   H2O + H+ + Cytidine <-> NH3 + Uridine  (cytosol)
   Genes: cdf:CD630_24380

8. ITP:uridine 5'-phosphotransferase, EC 2.7.1.48
   ITP + Uridine <-> H+ + IDP + UMP  (cytosol)
   Genes: cdc:CD196_0498 or ial:IALB_0134

9. ITP:cytidine 5'-phosphotransferase, EC 2.7.1.48
   ITP + Cytidine <-> CMP + H+ + IDP  (cytosol)
   Genes: cdc:CD196_0498 or ial:IALB_0134

10. Ump Kinase, EC 2.7.4.14, 2.7.4.22, 2.7.4.4
   ATP + H+ + UMP <-> ADP + UDP  (cytosol)
   Genes: cdc:CD196_1736 or cdf:CD630_21380

11. dUTP:uridine 5'-phosphotransferase, EC 2.7.1.48
   Uridine + dUTP <-> H+ + UMP + dUDP  (cytosol)
   Genes: cdc:CD196_0498 or ial:IALB_0134

12. dGTP:uridine 5'-phosphotransferase, EC 2.7.1.48
   dGTP + Uridine <-> H+ + UMP + dGDP  (cytosol)
   Genes: cdc:CD196_0498 or ial:IALB_0134

13. GTP:uridine 5'-phosphotransferase, EC 2.7.1.48
   GTP + Uridine <-> GDP + H+ + UMP  (cytosol)
   Genes: cdc:CD196_0498 or ial:IALB_0134

14. UTP:uridine 5'-phosphotransferase, EC 2.7.1.48
   UTP + Uridine <-> UDP + H+ + UMP  (cytosol)
   Genes: cdc:CD196_0498 or ial:IALB_0134

15. dCTP:uridine 5'-phosphotransferase, EC 2.7.1.48
   Uridine + dCTP <-> H+ + UMP + dCDP  (cytosol)
   Genes: cdc:CD196_0498 or ial:IALB_0134

16. dTTP:uridine 5'-phosphotransferase, EC 2.7.1.48
   Uridine + TTP <-> H+ + UMP + dTDP  (cytosol)
   Genes: cdc:CD196_0498 or ial:IALB_0134

17. ATP:uridine 5'-phosphotransferase, EC 2.7.1.48
   ATP + Uridine <-> ADP + H+ + UMP  (cytosol)
   Genes: cdc:CD196_0498 or ial:IALB_0134

18. dATP:uridine 5'-phosphotransferase, EC 2.7.1.48
   dATP + Uridine <-> H+ + UMP + dADP  (cytosol)
   Genes: cdc:CD196_0498 or ial:IALB_0134

19. dATP:cytidine 5'-phosphotransferase, EC 2.7.1.48
   dATP + Cytidine <-> CMP + H+ + dADP  (cytosol)
   Genes: cdc:CD196_0498 or ial:IALB_0134

20. Thymidylate Kinase, EC 2.7.4.12, 2.7.4.13, 2.7.4.9
   ATP + H+ + dTMP <-> dTDP + ADP  (cytosol)
   Genes: cdf:CD630_35500

21. dTTP:cytidine 5'-phosphotransferase, EC 2.7.1.48
   TTP + Cytidine <-> CMP + H+ + dTDP  (cytosol)
   Genes: cdc:CD196_0498 or ial:IALB_0134

22. Cytidylate Kinase, EC 2.7.4.14, 2.7.4.25
   ATP + H+ + dCMP <-> dCDP + ADP  (cytosol)
   Genes: cdc:CD196_1736

23. dCTP:cytidine 5'-phosphotransferase, EC 2.7.1.48
   dCTP + Cytidine <-> CMP + H+ + dCDP  (cytosol)
   Genes: cdc:CD196_0498 or ial:IALB_0134

24. 2'-Deoxycytidine diphosphate:oxidized-thioredoxin 2'-oxidoreductase, EC 1.17.4.1
   CDP + trdrd <-> H2O + dCDP + trdox  (cytosol)
   Genes: cdc:CD196_1123 or cdf:CD630_29940 or cdc:CD196_2783

25. Thioredoxin Reductase (Nadph), EC 1.6.4.5, 1.8.1.9
   NADPH + H+ + trdox <-> NADP + trdrd  (cytosol)
   Genes: pdc:CDIF630_01876 or mcht:MCHIJ_41150 or chy:CHY_0560 or mkr:MKOR_10210 or cdf:CD630_21170 or cdf:CD630_23560

26. 2'-Deoxyuridine 5'-diphosphate:oxidized-thioredoxin, EC 1.17.4.1
   UDP + trdrd <-> H2O + dUDP + trdox  (cytosol)
   Genes: cdc:CD196_1123 or cdf:CD630_29940 or cdc:CD196_2783

27. ATP:dUMP phosphotransferase, EC 2.7.4.4, 2.7.4.9
   ATP + H+ + dUMP <-> dUDP + ADP  (cytosol)
   Genes: cdf:CD630_35500

28. dUTP:cytidine 5'-phosphotransferase, EC 2.7.1.48
   dUTP + Cytidine <-> CMP + H+ + dUDP  (cytosol)
   Genes: cdc:CD196_0498 or ial:IALB_0134

29. dGTP:cytidine 5'-phosphotransferase, EC 2.7.1.48
   dGTP + Cytidine <-> CMP + H+ + dGDP  (cytosol)
   Genes: cdc:CD196_0498 or ial:IALB_0134

30. 5,6-Dihydrouracil:NADP+ oxidoreductase, EC 1.3.1.2
   NADP + Hydrouracil <-> NADPH + H+ + Uracil  (cytosol)

31. Cytidine:orthophosphate alpha-D-ribosyltransferase, EC 2.4.2.2
   Cytosine + Ribose 1-phosphate -> Phosphate + Cytidine  (cytosol)
   Genes: cdf:CD630_16600 or pdc:CDIF630_01374

32. UTP:cytidine 5'-phosphotransferase, EC 2.7.1.48
   UTP + Cytidine <-> UDP + CMP + H+  (cytosol)
   Genes: cdc:CD196_0498 or ial:IALB_0134

33. ATP:cytidine 5'-phosphotransferase, EC 2.7.1.-, 2.7.1.213, 2.7.1.48
   ATP + Cytidine <-> ADP + CMP + H+  (cytosol)
   Genes: cdc:CD196_0498 or ial:IALB_0134

34. GTP:cytidine 5'-phosphotransferase, EC 2.7.1.-, 2.7.1.48
   GTP + Cytidine <-> GDP + CMP + H+  (cytosol)
   Genes: cdc:CD196_0498 or ial:IALB_0134

35. Thymidine:Phosphate Deoxy-Alpha-D-Ribosyltransferase, EC 2.4.2.2, 2.4.2.4
   Phosphate + Thymidine <-> deoxyribose-1-phosphate + Thymine  (cytosol)
   Genes: cdf:CD630_16600 or pdc:CDIF630_01374

36. 5-Methylcytosine aminohydrolase, EC 3.5.4.1
   5-Methylcytosine + H2O + H+ <-> Thymine + NH3  (cytosol)
   Genes: loki:Lokiarch_40350

37. Cytidine-5'-Monophosphate Phosphohydrolase, EC 3.1.3.5, 3.1.3.91
   CMP + H2O -> Cytidine + Phosphate  (cytosol)
   Genes: paeh:H70357_07035 or orm:HTY61_18995 or cdf:CD630_25370 or cck:Ccar_23420 or caqu:CAQU_08040

38. Dcmp Aminohydrolase, EC 3.5.4.12
   H2O + H+ + dCMP <-> NH3 + dUMP  (cytosol)
   Genes: cdf:CD630_34770 or cdf:CD630_18990

39. 5'-Nucleotidase (Dump), EC 3.1.3.5
   dUMP + H2O -> Deoxyuridine + Phosphate  (cytosol)
   Genes: paeh:H70357_07035 or orm:HTY61_18995 or cdf:CD630_25370 or cck:Ccar_23420 or caqu:CAQU_08040

40. 5,10-Methylenetetrahydrofolate,Nadph:Dump C-Methyltransferase, EC 2.1.1.148
   FADH2 + 5-10-Methylenetetrahydrofolate + dUMP <-> FAD + Tetrahydrofolate + dTMP  (cytosol)
   Genes: cdf:CD630_00540

41. 5'-nucleotidase (dTMP), EC 3.1.3.35, 3.1.3.5
   dTMP + H2O -> Thymidine + Phosphate  (cytosol)
   Genes: paeh:H70357_07035 or orm:HTY61_18995 or cdf:CD630_25370 or cck:Ccar_23420 or caqu:CAQU_08040

42. Dutp Pyrophosphatase, EC 3.6.1.19, 3.6.1.23
   dUTP + H2O -> PPi + 2 H+ + dUMP  (cytosol)
   Genes: cdf:CD630_24030 or capf:FOC45_02045 or cst:CLOST_0588 or ntr:B0W44_04475

43. 2',3'-Cyclic UMP 3'-nucleotidohydrolase, EC 3.1.4.16
   2',3'-Cyclic UMP + H2O <-> 3'-UMP + H+  (cytosol)
   Genes: psor:RSJ16_04590 or cck:Ccar_23420 or psor:RSJ16_04585

44. 3'-nucleotidase (3'-UMP), EC 3.1.3.6
   H2O + 3'-UMP -> Phosphate + Uridine  (cytosol)
   Genes: psor:RSJ16_04590 or cck:Ccar_23420 or psor:RSJ16_04585

45. 2',3'-Cyclic CMP 3'-nucleotidohydrolase, EC 3.1.4.16
   2',3'-Cyclic CMP + H2O <-> 3'-CMP + H+  (cytosol)
   Genes: psor:RSJ16_04590 or cck:Ccar_23420 or psor:RSJ16_04585

46. 3'-nucleotidase (3'-cMP), EC 3.1.3.6
   H2O + 3'-CMP -> Phosphate + Cytidine  (cytosol)
   Genes: psor:RSJ16_04590 or cck:Ccar_23420 or psor:RSJ16_04585

47. Dihydropyrimidinase, EC 3.5.2.2
   Hydrouracil + H2O <-> 3-Ureidopropanoate + H+  (cytosol)
   Genes: cdf:CD630_20830 or cdf:CD630_31780

48. Beta-ureidopropionase, EC 3.5.1.6
   H2O + 2 H+ + 3-Ureidopropanoate -> CO2 + NH3 + beta-Alanine  (cytosol)
   Genes: rge:RGE_10000

49. 5,6-Dihydrothymine amidohydrolase, EC 3.5.2.2
   Dihydrothymine + H2O <-> 3-Ureidoisobutyrate + H+  (cytosol)
   Genes: cdf:CD630_20830 or cdf:CD630_31780

50. 3-Ureidoisobutyrate amidohydrolase, EC 3.5.1.6
   H2O + 2 H+ + 3-Ureidoisobutyrate -> L-3-Amino-isobutyrate + CO2 + NH3  (cytosol)
   Genes: rge:RGE_10000

51. ODCase, EC 4.1.1.23
   Orotidylic acid + H+ -> CO2 + UMP  (cytosol)
   Genes: cdf:CD630_35920

52. Cytidylate Kinase, EC 2.7.4.14, 2.7.4.25
   ATP + CMP + H+ <-> CDP + ADP  (cytosol)
   Genes: cdc:CD196_1736

53. CARBPSYN-RXN, EC 6.3.5.5
   H2O + 2 ATP + L-Glutamine + H2CO3 -> 2 ADP + Phosphate + L-Glutamate + 2 H+ + Carbamoylphosphate  (cytosol)
   Genes: cdf:CD630_35900 or cdf:CD630_35880 or cdf:CD630_35910 or cdf:CD630_35890 or haxi:HAALTHF_04080n

54. ASPCARBTRANS-RXN, EC 2.1.3.2
   L-Aspartate + Carbamoylphosphate -> Phosphate + H+ + N-Carbamoyl-L-aspartate  (cytosol)
   Genes: cdf:CD630_01840

55. Dihydroorotase, EC 3.5.2.3
   N-Carbamoyl-L-aspartate + H+ <-> S-Dihydroorotate + H2O  (cytosol)
   Genes: ful:C4N20_09200 or cdc:CD196_1398 or cdc:CD196_3456

56. (S)-Dihydroorotate:Nad+ Oxidoreductase, EC 1.3.1.14, 1.3.3.2
   NAD + S-Dihydroorotate <-> Orotate + NADH + H+  (cytosol)
   Genes: roc:HF520_15120 or abi:Aboo_0832 or cdf:CD630_01860 or tsu:Tresu_2513

57. OPRT, EC 2.4.2.10
   PPi + H+ + Orotidylic acid <-> PRPP + Orotate  (cytosol)
   Genes: cdf:CD630_01870

58. Dihydroorotate Dehydrogenase (Ambiguous), EC 1.3.3.1, 1.3.98.1
   O2 + S-Dihydroorotate -> H2O2 + Orotate  (cytosol)
   Genes: cdc:CD196_1941

59. P1,P4-Bis(5'-Uridyl)-Tetraphosphate Uridylohydrolase, EC 3.6.1.17
   UppppU + H2O -> UTP + H+ + UMP  (cytosol)
   Genes: tth:TT_C1859

60. CTP synthase, EC 6.3.4.2
   H2O + ATP + L-Glutamine + UTP -> ADP + Phosphate + L-Glutamate + CTP + 2 H+  (cytosol)
   Genes: hhm:BN341_18130

61. Utp:Ammonia Ligase (Adp-Forming), EC 6.3.4.2
   ATP + NH3 + UTP -> ADP + Phosphate + CTP + 2 H+  (cytosol)
   Genes: hhm:BN341_18130

62. 3-Hydroxypropionate:Nadp+ Oxidoreductase, EC 1.1.1.-, 1.1.1.298
   Hydracrylic acid + NADP <-> 3-Oxopropanoate + NADPH + H+  (cytosol)
   Genes: ccun:CCUN_0826

63. Cytosine aminohydrolase, EC 3.5.4.1
   H2O + H+ + Cytosine -> NH3 + Uracil  (cytosol)
   Genes: loki:Lokiarch_40350